Alanine and aspartate metabolism in Streptococcus pneumoniae GA56113
Subsystem of AGORA2 Streptococcus pneumoniae GA56113, a genome-scale metabolic model of Streptococcus pneumoniae GA56113, version 2.01. It holds 9 reactions and 11 genes.

1. L-alanine dehydrogenase (ALAD_L), EC 1.4.1.1
   L-alanine + H2O + NAD+ -> H+ + NADH + Ammonium + Pyruvate  (cytosol)
   Genes: 1105116.3.956.peg or 1105116.3.957.peg or 1105116.3.958.peg

2. Alanine Racemase (ALAR), EC 5.1.1.1
   L-alanine <-> D-alanine  (cytosol)
   Genes: 1105116.3.1720.peg
   Rhea 20252; KEGG R00401; MetaNetX MNXR95693

3. D-alanine--D-alanine ligase (EC 6.3.2.4) (ALAALA)
   2 D-alanine + ATP -> ADP + D-Alanyl-D-alanine + H+ + phosphate  (cytosol)
   MetaNetX MNXR614

4. Argininosuccinate Lyase (ARGSL), EC 4.3.2.1
   N(omega)-(L-Arginino)succinate <-> L-arginine + Fumarate  (cytosol)
   Genes: 1105116.3.109_26.peg or 1105116.3.56_25.peg
   Rhea 24023; KEGG R01086; MetaNetX MNXR95948

5. Argininosuccinate Synthase (ARGSS), EC 6.3.4.5
   L-aspartate + ATP + L-citrulline -> AMP + N(omega)-(L-Arginino)succinate + H+ + Diphosphate  (cytosol)
   Genes: 1105116.3.108_23.peg
   Rhea 10935; KEGG R01954; MetaNetX MNXR95949

6. Asparagine Synthase (Glutamine-Hydrolysing) (ASNS1), EC 6.3.5.4
   L-aspartate + ATP + L-glutamine + H2O -> AMP + L-asparagine + L-glutamate + H+ + Diphosphate  (cytosol)
   Genes: 1105116.3.148_11.peg
   Rhea 12231; KEGG R00578; MetaNetX MNXR96059

7. L-Asparagine Amidohydrolase / Cyanoamino Acid Metabolism / Nitrogen Metabolism Ec:3.5.1.1 Ec:3.5.1.38 (r0127)
   L-asparagine + H2O -> L-aspartate + Ammonium  (cytosol)
   Genes: 1105116.3.2003_15.peg
   MetaNetX MNXR81754

8. asparagine synthetase (ASNS2), EC 6.3.1.1
   L-aspartate + ATP + Ammonium -> AMP + L-asparagine + H+ + Diphosphate  (cytosol)
   Genes: 1105116.3.1976.peg
   MetaNetX MNXR81756

9. Aspartate Transaminase (ASPTA), EC 2.6.1.1
   2-Oxoglutarate + L-aspartate <-> L-glutamate + Oxaloacetate  (cytosol)
   Genes: 1105116.3.1522.peg
   Rhea 21827; KEGG R00355; MetaNetX MNXR96079

Genes: 1105116.3.956.peg, 1105116.3.957.peg, 1105116.3.958.peg, 1105116.3.1720.peg, 1105116.3.109_26.peg, 1105116.3.56_25.peg, 1105116.3.108_23.peg, 1105116.3.148_11.peg, 1105116.3.1976.peg, 1105116.3.1522.peg, 1105116.3.2003_15.peg